Reactions with no subsystem in Bacillus firmus DS1
Subsystem of AGORA 1.03 Bacillus firmus DS1, a genome-scale metabolic model of Bacillus firmus DS1. It holds 11 reactions and 42 genes.

- ADP [cytosol] + 4 proton [extracellular space] + hydrogenphosphate [cytosol] → ATP [cytosol] + Water [cytosol] + 3 proton [cytosol]. ATP synthase (four protons for one ATP), encoded by (g.209412.CDS.1463 or g.209412.CDS.1208) and g.209412.CDS.1813 and g.209412.CDS.1818 and g.209412.CDS.1077 and g.209412.CDS.1254 and g.209412.CDS.1056 and g.209412.CDS.1110 and g.209412.CDS.1412 and g.209412.CDS.1781.
- 2 proton [cytosol] + 0.5 O2 [cytosol] + Ubiquinol-8 [cytosol] → Water [cytosol] + 2 proton [extracellular space] + Ubiquinone-8 [cytosol]. cytochrome oxidase bd (ubiquinol-8: 2 protons), encoded by ((g.209412.CDS.4921 or g.209412.CDS.3852) and (g.209412.CDS.4952 or g.209412.CDS.3206)) or ((g.209412.CDS.3653 or g.209412.CDS.2421) and unknown genes and g.209412.CDS.2699 and unknown genes and g.209412.CDS.3485).
- 4 proton [cytosol] + Menaquinol 7 [cytosol] + 0.5 O2 [cytosol] → Water [cytosol] + 4 proton [extracellular space] + Menaquinone 7 [cytosol]. menaquinol oxidase (7:2 protons), encoded by (g.209412.CDS.3373 or g.209412.CDS.5096) and (g.209412.CDS.5050 or g.209412.CDS.3729) and (g.209412.CDS.3061 or g.209412.CDS.5118) and (g.209412.CDS.4982 or g.209412.CDS.3127).
- Hydrogen [cytosol] + 2 proton [cytosol] + Ubiquinone-8 [cytosol] → 2 proton [extracellular space] + Ubiquinol-8 [cytosol]. hydrogenase (ubiquinone-8: 2 protons), encoded by unknown gene and (g.209412.CDS.4921 or g.209412.CDS.3852) and unknown genes.
- proton + Nicotinamide adenine dinucleotide - reduced + Ubiquinone-8 → Nicotinamide adenine dinucleotide + Ubiquinol-8 in the cytosol. NADH dehydrogenase (ubiquinone-8 ), encoded by g.209412.CDS.340 or g.209412.CDS.4635 or g.209412.CDS.24 or g.209412.CDS.4331.
- 4.5 proton [cytosol] + Nicotinamide adenine dinucleotide - reduced [cytosol] + Ubiquinone-8 [cytosol] → 3.5 proton [extracellular space] + Nicotinamide adenine dinucleotide [cytosol] + Ubiquinol-8 [cytosol]. NADH dehydrogenase (ubiquinone-8 & 3.5 protons) (EC 1.6.5.3), encoded by g.209412.CDS.1628 and g.209412.CDS.1576 and g.209412.CDS.1875 and g.209412.CDS.1201 and g.209412.CDS.1747 and g.209412.CDS.1128 and g.209412.CDS.1323 and unknown gene and g.209412.CDS.1645 and g.209412.CDS.1355 and unknown gene and g.209412.CDS.1240 and g.209412.CDS.1192 and unknown gene.
- 2-Demethylmenaquinone 8 + proton + Nicotinamide adenine dinucleotide - reduced → 2-Demethylmenaquinol 8 + Nicotinamide adenine dinucleotide in the cytosol. NADH dehydrogenase (demethylmenaquinone-8 & 0 protons), encoded by g.209412.CDS.4331 or g.209412.CDS.24 or g.209412.CDS.340 or g.209412.CDS.4635.
- 5 proton + 3 Nicotinamide adenine dinucleotide - reduced + Nitrite → 2 Water + 3 Nicotinamide adenine dinucleotide + Ammonium in the cytosol. nitrite Reductase (NADH) (EC 1.7.1.15, 1.7.1.4), encoded by unknown genes and g.209412.CDS.2749.
- 2 proton [cytosol] + Menaquinol 8 [cytosol] + 0.5 O2 [cytosol] → Water [cytosol] + 2 proton [extracellular space] + Menaquinone 8 [cytosol]. cytochrome oxidase bd (menaquinol-8: 2 protons), encoded by (g.209412.CDS.3852 or g.209412.CDS.4921) or g.209412.CDS.2699 or (g.209412.CDS.3206 or g.209412.CDS.4952) or (g.209412.CDS.3653 or g.209412.CDS.2421).
- proton + Menaquinone 8 + Nicotinamide adenine dinucleotide - reduced → Menaquinol 8 + Nicotinamide adenine dinucleotide in the cytosol. NADH dehydrogenase (menaquinone-8 & 0 protons), encoded by g.209412.CDS.4331 or g.209412.CDS.24 or g.209412.CDS.340 or g.209412.CDS.4635.
- 0.0079397 10-Formyltetrahydrofolate + 0.0079397 2-Demethylmenaquinone 8 + 0.0079397 5-Methyltetrahydrofolate + 0.0079397 acyl carrier protein + 0.0018061 Peptidoglycan polymer (n subunits) + 0.0079397 Adenosylcobalamin + 0.0018061 Anteisoheptadecanoyllipoteichoic acid (n=24), linked, unsubstituted + 0.0018061 Anteisoheptadecanoyllipoteichoic acid (n=24), linked, N-acetyl-D-glucosamine + 0.0018061 Anteisoheptadecanoyllipoteichoic acid (n=24), linked, D-alanine substituted + 0.0018061 Anteisoheptadecanoyllipoteichoic acid (n=24), linked, glucose substituted + 0.26756 L-alanine + 0.0079397 S-Adenosyl-L-methionine + 0.1934 L-argininium(1+) + 0.14833 L-asparagine + 0.14833 L-aspartate(1-) + 41.2914 ATP + 0.0079397 calcium(2+) + 0.0079397 Chloride + 0.0085871 cardiolipin (tetraoctadecanoyl, n-C18:0) + 0.0085871 cardiolipin (14-methyl-hexadecanoyl, anteiso-C17) + 0.0085871 cardiolipin (15-methyl-hexadecanoyl, iso-C17) + 0.0079397 Coenzyme A + 0.0079397 Co2+ + 0.026124 CTP + 0.0079397 Cu2+ + 0.056954 L-cysteine + 0.015734 dATP + 0.011141 dCTP + 0.011141 dGTP + DNA replication + 0.015734 dTTP + 0.0079397 Flavin adenine dinucleotide oxidized + 0.0079397 Fe2+ + 0.0079397 Fe3+ + 0.26101 L-glutamine + 0.26101 L-glutamate(1-) + 0.40933 Glycine + 0.0018061 glycerol teichoic acid (n=45), linked, unsubstituted + 0.0018061 glycerol teichoic acid (n=45), linked, D-ala substituted + 0.0018061 glycerol teichoic acid (n=45), linked, glucose substituted + 0.0079397 Reduced glutathione + 0.042403 GTP + 41.257 proton + 0.081948 L-histidine + 0.0018061 Isoheptadecanoyllipoteichoic acid (n=24), linked, unsubstituted + 0.0018061 Isoheptadecanoyllipoteichoic acid (n=24), linked, N-acetyl-D-glucosamine + 0.0018061 Isoheptadecanoyllipoteichoic acid (n=24), linked, D-alanine substituted + 0.0018061 Isoheptadecanoyllipoteichoic acid (n=24), linked, glucose substituted + 0.27043 L-isoleucine + 0.0079397 potassium + 0.34746 L-leucine + 0.3237 L-lysinium(1+) + 0.1135 L-methionine + 0.0079397 magnesium + 0.0079397 Mn2+ + 0.0079397 Menaquinone 8 + 0.0079397 Nicotinamide adenine dinucleotide + 0.0079397 Nicotinamide adenine dinucleotide phosphate + 0.0085871 phosphatidylethanolamine (dioctadecanoyl, n-C18:0) + 0.0085871 Phosphatidylethanolamine (14-methyl-hexadecanoyl, anteiso-C17) + 0.0085871 Phosphatidylethanolamine (15-methyl-hexadecanoyl, iso-C17) + 0.0085871 Phosphatidylglycerol (dioctadecanoyl, n-C18:0) + 0.0085871 Phosphatidylglycerol (14-methyl-hexadecanoyl, anteiso-C17) + 0.0085871 Phosphatidylglycerol (15-methyl-hexadecanoyl, iso-C17) + 0.17619 L-phenylalanine + 0.0079397 Protoheme + 0.16103 L-proline + Protein biosynthesis + 0.0079397 Putrescine + 0.0079397 Pyridoxal 5-phosphate + 0.0079397 Ubiquinone-8 + 0.0079397 Riboflavin + RNA transcription + 0.21675 L-serine + 0.0079397 Siroheme + 0.0079397 sulfate + 0.0079397 Spermidine + 0.0018061 Stearoyllipoteichoic acid (n=24), linked, unsubstituted + 0.0018061 Stearoyllipoteichoic acid (n=24), linked, N-acetyl-D-glucosamine + 0.0018061 Stearoyllipoteichoic acid (n=24), linked, D-alanine substituted + 0.0018061 Stearoyllipoteichoic acid (n=24), linked, glucose substituted + 0.0018061 minor teichoic acid (acetylgalactosamine glucose phosphate, n=30) + 0.0079397 5,6,7,8-Tetrahydrofolate + 0.0079397 Thiamine diphosphate + 0.18684 L-threonine + 0.054496 L-tryptophan + 0.11104 L-tyrosine + 0.0018061 Undecaprenyl diphosphate + 0.028225 UTP + 0.30772 L-valine + 0.0079397 Zinc → 0.0072242 Peptidoglycan polymer (n-1 subunits) + 41.257 ADP + 0.0079397 apoprotein + Produced biomass + 0.0079397 Cobinamide + 0.0079397 5,6-Dimethylbenzimidazole + 45.354 Water + 41.2491 hydrogenphosphate + 0.1849 Diphosphate in the cytosol. biomass147, no gene assigned.